One subsystem of ArabidopsisJuvenileLeafModel (emilpaulitz/PCM), a genome-scale metabolic model of Arabidopsis thaliana: 3 reactions and 4 genes.

reaction | equation | compartment | EC | gene rule | PMID
RXN-2945 | ATP + indole-3-acetate + L-leucine => diphosphate + indole-3-acetyl-leu + AMP | mitochondrion | 6.3.-.- | WES1 or BRU6 | -
RXN-2944 | ATP + indole-3-acetate + L-alanine => diphosphate + indole-3-acetyl-ala + AMP | plastid | 6.3.-.- | GH3.17 or WES1 or DFL1 | -
RXN-2944 | L-alanine + indole-3-acetate + ATP => diphosphate + AMP + indole-3-acetyl-ala | cytoplasm | 6.3.-.- | GH3.17 or WES1 or DFL1 | -

Genes: WES1, BRU6, GH3.17, DFL1

Subsystem: Indole-3-acetyl-amino acid biosynthesis